Reactions with no subsystem in Gardnerella vaginalis
Subsystem of 2702.334 (emmamglass/Gardnerella_Pangenome), a genome-scale metabolic model of Gardnerella vaginalis. It holds 97 reactions and 58 genes.
Gene identifiers with a prefix, such as lagg:B0E33_10030, appear to be sequence matches in KEGG and can belong to other species.

- Monocarboxylic acid amide + H2O <=> Carboxylic acid + NH3 in the cytosol. Monocarboxylic acid amide amidohydrolase (EC 3.5.1.4), encoded by lagg:B0E33_10030 or vei:Veis_0353.
- [tRNA(Ile2)]-cytidine34 + L-Lysine + ATP <=> [tRNA(Ile2)]-lysidine34 + AMP + H2O + PPi in the cytosol. L-lysine:[tRNA(Ile2)]-cytidine34 ligase (AMP-forming) (EC 6.3.4.19), encoded by gva:HMPREF0424_1134.
- N-Acetylmuramoyl-Ala + H2O <=> N-Acetyl-D-muramoate + L-Alanine in the cytosol. N-Acetylmuramoyl-Ala amidohydrolase (EC 3.5.1.28), encoded by cth:Cthe_0605 or aur:HMPREF9243_1865 or lagl:BEN83_03485.
- 0.5 L-Alanine + 0.25 L-Arginine + 0.5 L-Asparagine + 0.5 L-Aspartate + 0.05 L-Cysteine + 0.25 L-Glutamine + 0.5 L-Glutamate + 0.5 Glycine + 0.05 L-Histidine + 0.5 L-Isoleucine + 0.5 L-Leucine + 0.5 L-Lysine + 0.25 L-Methionine + 0.5 L-Phenylalanine + 0.25 L-Proline + 0.5 L-Serine + 0.5 L-Threonine + 0.05 L-Tryptophan + 0.25 L-Tyrosine + 0.5 L-Valine + H2O + 20 ATP => Protein biosynthesis + 20 ADP + 20 Phosphate in the cytosol. Protein biosynthesis, no gene assigned.
- 0.4 Protein biosynthesis + 0.15 RNA transcription + 0.05 DNA replication + 0.05 Lipid + 0.2 Cofactor Pool + 20 H2O + 20 ATP => Biomass + 20 ADP + 20 Phosphate in the cytosol. Biomass Reaction, no gene assigned.
- 0.4928 L-Glutamate + 0.7723 Glycine + 0.5051 L-Alanine + 0.6114 L-Lysine + 0.2801 L-Aspartate + 0.3653 L-Arginine + 0.4928 L-Glutamine + 0.4091 L-Serine + 0.2145 L-Methionine + 0.1028 L-Tryptophan + 0.3329 L-Phenylalanine + 0.2097 L-Tyrosine + 0.1073 L-Cysteine + 0.6555 L-Leucine + 0.1546 L-Histidine + 0.3041 L-Proline + 0.2801 L-Asparagine + 0.5807 L-Valine + 0.3526 L-Threonine + 0.5107 L-Isoleucine <=> Protein in the cytosol. Protein synthesis (B. subtilis), no gene assigned.
- Protein <=> L-Glutamyl-tRNA-Glu in the cytosol. rxn05787, no gene assigned.
- ATP + L-Glutamate <=> PPi + AMP + L-Glutamyl-tRNA-Glu in the cytosol. Glutamyl-tRNA synthetase, mitochondrial, no gene assigned.
- 33 ATP + 26 L-Glutamate + 12 tRNA-Glu <=> 22 PPi + 43 AMP + 39 H+ + 6 L-Glutamyl-tRNA-Glu in the cytosol. L Glutamate Trna Glu Ligase Amp Forming, no gene assigned.
- UDP-L-arabinofuranose <=> UDP-L-arabinose in the cytosol. Os03g0599800 protein (EC 5.4.99.30), encoded by gva:HMPREF0424_1179 or lacy:A4V08_23345.
- Protein asparagine + Oligosaccharide-PP-Dol <=> Glycoprotein with the oligosaccharide chain attached by N-glycosyl linkage to protein L-asparagine + Dolichyl diphosphate in the cytosol. Dolichyl-Diphosphooligosaccharide:Protein-L-Asparagine Oligopolysaccharidotransferase (EC 2.4.1.119, 2.4.99.18), encoded by ndv:NDEV_0103.
- Base Q + tRNA guanine <=> tRNA queuine + Guanine in the cytosol. tRNA-guanine:queuine tRNA-ribosyltransferase (EC 2.4.2.29), encoded by gva:HMPREF0424_1343.
- H2S2O3 + trdrd + O-Acetyl-L-serine <=> Acetate + Sulfite + L-Cysteine + trdox + H+ in the cytosol. O3-Acetyl-L-serine acetate-lyase (adding hydrogen sulfide) (EC 2.5.1.47, 2.5.1.49), encoded by gva:HMPREF0424_0640 or gvg:HMPREF0421_21031 or pfla:Pflav_073950.
- Acetate + indol => 2 H+ + Indoleacetate in the cytosol. RXN-1408, no gene assigned.
- Dethiobiotin + L-Cysteine => L-Alanine + 2 H+ + BIOT in the cytosol. biotin synthase (ala-L producing), no gene assigned.
- 0.005 Fe2+ + 0.005 BIOT + 0.005 PAN + 0.005 Pyridoxol + 0.005 Folate + 0.005 Nicotinamide + 0.005 ABEE + 0.005 Riboflavin + 0.005 Thiamin + 0.005 Co2+ + 0.005 Mn2+ + 0.005 Mg + 0.005 Na+ + 0.005 Ca2+ + 0.005 K+ + 0.005 Cl- + 0.005 Acetyl-CoA + 0.0005 CoA + 0.0005 FAD + 0.005 NAD + 0.005 NADH + 0.005 NADP + 0.005 NADPH + 0.005 ATP + 0.005 ADP + 0.5 Phosphate + 0.005 PPi + 0.005 GTP + 0.005 GDP => Cofactor Pool in the cytosol. Cofactor Pool, no gene assigned.
- 2 S-Adenosyl-L-methionine + L-Cysteine + Dethiobiotin => L-Alanine + 2 L-Methionine + BIOT + 2 Deoxyadenosine in the cytosol. biotin-synthase--ala-L-producing, no gene assigned.
- 2 Mevalonic acid + 9 ATP => 9 5-phosphomevalonate + 9 ADP + 11 H+ in the cytosol. Atp R Mevalonate 5 Phosphotransferase, encoded by gva:HMPREF0424_0312.
- dTDPglucose <=> dTDP-galactose in the cytosol. dTDPglucose 4-epimerase (EC 5.1.3.2), encoded by gva:HMPREF0424_1119.
- 14 Farnesylfarnesylgeraniol + 37 1-4-Dihydroxy-2-naphthoate <=> 47 2dmmq7 + 27 CO2 + 14 PPi + 135 H+ in the cytosol. R05617_c, encoded by gva:HMPREF0424_0615.
- NADP + 6-O-phosphonato-alpha-D-glucopyranose <=> NADPH + H+ + 6-phospho-D-glucono-1-5-lactone in the cytosol. Glucose 6-Phosphate Dehydrogenase (G6P-A) (EC 1.1.1.49), encoded by gva:HMPREF0424_0185.
- DNA 5'-phosphate + NAD <=> DNA + AMP + Nicotinamide ribonucleotide in the cytosol. (Deoxyribonucleotide)n:5'-phospho-(deoxyribonucleotide)m ligase (AMP-forming, NMN-forming) (EC 6.5.1.2), encoded by rmc:RMONA_03735 or rum:CK1_05510 or gva:HMPREF0424_0781.
- DNA 5'-phosphate + ATP <=> PPi + AMP + DNA in the cytosol. (Deoxyribonucleotide)n:5'-phospho-(deoxyribonucleotide)m ligase (AMP-forming) (EC 6.5.1.1), encoded by pek:FFJ24_021275.
- Adenosine 3-5-bisphosphate + H2O => Phosphate + AMP in the cytosol. 3'(2'),5'-BISPHOSPHATE-NUCLEOTIDASE-RXN (EC 3.1.3.7), encoded by gva:HMPREF0424_0442 or dal:Dalk_2742 or kst:KSMBR1_2007.
- ATP + N-Acetyl-beta-D-glucosamine <=> 2-acetamido-2-deoxy-1-O-phosphonato-alpha-D-glucopyranose + ADP + H+ in the cytosol. ATP:N-acetyl-D-glucosamine 1-phosphotransferase (EC 2.7.1.162), encoded by mro:MROS_1678.
- ATP + H2CO3 + Holo-[carboxylase] <=> Carboxybiotin-carboxyl-carrier protein + ADP + Phosphate + H+ in the cytosol. biotin carboxylase (EC 6.3.4.14), encoded by gva:HMPREF0424_1199.
- Adenylylselenate + ATP <=> 3'-Phosphoadenylylselenate + ADP + H+ in the cytosol. ATP:adenylylsulfate 3'-phosphotransferase (EC 2.7.1.25), encoded by pmob:HG718_01310 or azt:TSH58p_03810 or rpe:RPE_1761 or gak:X907_0578 or abq:ABAZ39_06030.
- Cyanoglycoside + H2O <=> Cyanohydrin + D-Glucose in the cytosol. Cyanoglycoside glucohydrolase (EC 3.2.1.21), encoded by now:GBF35_11770 or noa:BKM31_32915.
- Acyl-[acyl-carrier protein] + 1-Acyl-sn-glycerol 3-phosphate <=> 1,2-diacyl-sn-glycerol 3-phosphate + ACP in the cytosol. acyl-ACP:1-acyl-sn-glycerol-3-phosphate 2-O-acyltransferase (EC 2.3.1.51), encoded by gva:HMPREF0424_0688 or aey:CDG81_06980.
- H2O <=> 1,2-diacyl-sn-glycerol 3-phosphate in the cytosol. glycoprotein-phosphatidylinositol phosphatidohydrolase (EC 3.1.4.50), no gene assigned.
- 18 H+ + 15 Butyryl-ACP + 4 Malonyl-acyl-carrierprotein- <=> 4 CO2 + 4 3-Oxohexanoyl-[acp] + 15 ACP in the cytosol. Butyryl [Acyl Carrier Protein] Malonyl [Acyl Carrier Protein] C Acyltransferase Decarboxylating, no gene assigned.
- Glycerol-3-phosphate + Myristoyl-ACP <=> 1-tetradecanoyl-sn-glycerol 3-phosphate + ACP in the cytosol. glycerol-3-phosphate acyltransferase (C14:0) (EC 2.3.1.15), no gene assigned.
- 1-tetradecanoyl-sn-glycerol 3-phosphate + H+ + Myristoyl-ACP <=> 1,2-ditetradecanoyl-sn-glycerol 3-phosphate + ACP in the cytosol. 1-tetradecanoyl-sn-glycerol 3-phosphate O-acyltransferase (n-C14:0) (EC 2.3.1.51), no gene assigned.
- Stearoyl-[acyl-carrier protein] + 1-octadecanoyl-sn-glycerol 3-phosphate <=> ACP + (2R)-2,3-bis(octadecanoyloxy)propyl phosphate in the cytosol. rxn41635_c, no gene assigned.
- 1,2-Diacyl-sn-glycerol ditetradecanoyl + ATP <=> 1,2-ditetradecanoyl-sn-glycerol 3-phosphate + ADP in the cytosol. diacylglycerol kinase (n-C14:0) (EC 2.7.1.107), no gene assigned.
- CTP + 1,2-ditetradecanoyl-sn-glycerol 3-phosphate <=> CDP-1,2-ditetradecanoylglycerol + PPi + H+ in the cytosol. CDP-diacylglycerol synthetase (n-C14:0) (EC 2.7.7.41), no gene assigned.
- Glycerol-3-phosphate + CDP-1,2-ditetradecanoylglycerol <=> Phosphatidylglycerophosphate ditetradecanoyl + CMP in the cytosol. Phosphatidylglycerol synthase (n-C14:0) (EC 2.7.8.5), no gene assigned.
- 0.005 Diglucosyl-1,2 dimyristoylglycerol + 0.005 Phosphatidylglycerophosphate ditetradecanoyl + 0.005 Phosphatidylglycerophosphate dihexadecanoyl + 0.005 Phosphatidylglycerol dioctadecanoyl + 0.005 Diglucosyl-1,2 dipalmitoylglycerol + 0.005 Monoglucosyl-1,2 dipalmitoylglycerol + 0.005 Monoglucosyl-1,2 dimyristoylglycerol => Lipid in the cytosol. Lipid composition, no gene assigned.
- tRNA precursor + ATP + 2 CTP <=> tRNA with a 3' CCA end + 3 PPi in the cytosol. CTP,CTP,ATP:tRNA cytidylyl,cytidylyl,adenylyltransferase (EC 2.7.7.72), encoded by chu:CHU_2535.
- tRNA with a 3' CC + ATP <=> PPi + H+ + tRNA with a 3' CCA end in the cytosol. ATP:tRNA adenylyltransferase (EC 2.7.7.72), encoded by chu:CHU_2535.
- CTP + tRNA precursor <=> tRNA with a 3' cytidine + PPi in the cytosol. CTP:tRNA cytidylyltransferase (EC 2.7.7.72), encoded by chu:CHU_2535.
- CTP + tRNA with a 3' cytidine <=> tRNA with a 3' CC + PPi + H+ in the cytosol. CTP:tRNA cytidylyltransferase (EC 2.7.7.72), encoded by chu:CHU_2535.
- 2 GTP <=> cdiGMP + 2 PPi + 2 H+ in the cytosol. Pled (EC 2.7.7.65), encoded by gba:J421_2715 or cbol:CGC65_22630 or pcay:FRD00_28285 or cpaf:C6V80_04745 or bmx:BMS_2753 or mbu:Mbur_1899.
- H2O + ATP + Selenomethionine <=> Se-Adenosylselenomethionine + Phosphate + PPi + H+ in the cytosol. Atp:L-Selenomethione S-Adenosyltransferase (EC 2.5.1.6), encoded by gva:HMPREF0424_0913.
- 2 Amylose <=> Starch in the cytosol. 1,4-alpha-glucan branching enzyme / starch branching enzyme class II (SBE2-1) (EC 2.4.1.18), encoded by gva:HMPREF0424_0597.
- Starch + H2O <=> Maltose in the cytosol. [matodextrin has been excluded, C unbalanced]beta-amylase (BMY1) / 1,4-alpha-D-glucan maltohydrolase (EC 3.2.1.2), encoded by gva:HMPREF0424_0609 or hea:HL652_19300 or gva:HMPREF0424_1294.
- Starch <=> Dextrin in the cytosol. Alpha-Amylase, Amy3, Putative / 1,4-Alpha-D-Glucan Glucanohydrolase, Putative (EC 3.2.1.1), encoded by gva:HMPREF0424_0609 or gva:HMPREF0424_1294.
- 2 H2O + Dextrin <=> 2 ALPHA-D-GLUCOSE in the cytosol. Isomaltase (EC 3.2.1.10), encoded by gva:HMPREF0424_1332.
- H2O + Dextrin <=> ALPHA-D-GLUCOSE in the cytosol. R06199 (EC 3.2.1.10, 3.2.1.3), encoded by gva:HMPREF0424_1332.
- 50 ATP + 50 Glucose-1-phosphate <=> 50 ADP + 50 PPi + Starch in the cytosol. ADP Glucose Pyrophosphorylase (EC 2.7.7.27), no gene assigned.
- tRNA containing s2U + Glycine + 5-Formyltetrahydrofolate + AH2 <=> tRNA containing cnm5s2U + H2O + Tetrahydrofolate + A in the cytosol. tRNA uridine 5-carboxymethylaminomethyl modification, encoded by xph:XppCFBP6546_11865 or drm:Dred_3324.
- 2-Oxobutyrate + 2-Hydroxyethyl-ThPP <=> 2-Aceto-2-hydroxybutanoate + TPP in the cytosol. (S)-2-Aceto-2-hydroxybutanoate pyruvate-lyase (carboxylating) (EC 2.2.1.6), encoded by gva:HMPREF0424_1043.
- 2-Hydroxyethyl-ThPP + Pyruvate <=> (2S)-2-hydroxy-2-methyl-3-oxobutanoate + TPP in the cytosol. (S)-2-Acetolactate pyruvate-lyase (carboxylating) (EC 2.2.1.6), encoded by gva:HMPREF0424_1043.
- Pyruvate + 2-Hydroxyethyl-ThPP <=> TPP + ALCTT in the cytosol. 2-Acetolactate pyruvate-lyase (carboxylating) (EC 2.2.1.6), encoded by gva:HMPREF0424_1043.
- ATP + D-Fructose <=> ADP + H+ + D-fructose-6-phosphate in the cytosol. Fructokinase (EC 2.7.1.1, 2.7.1.4), encoded by gva:HMPREF0424_0462.
- 2 H2O + 2 Urea => 2 CO2 + 3 NH3 in the cytosol. Urea Amidohydrolase, no gene assigned.
- dATP + 0.5 dCTP + TTP + 0.5 dGTP + 4 ATP + H2O => DNA replication + 4 ADP + 4 Phosphate + PPi in the cytosol. DNA replication, no gene assigned.
- L-Glutamine + Chorismate => Pyruvate + L-Glutamate + H+ + ABEE in the cytosol. para-aminobenzoate synthetase component II, no gene assigned.
- Histamine + ATP + L-Glutamate => ADP + Phosphate + H+ in the cytosol. rxn40941_c (EC 6.3.2.18), no gene assigned.
- 30 UDP-N-acetyl-D-galactosamine + 30 H2O + 30 UDP-glucose <=> tcam + 30 UDP + 60 H+ + 30 UMP in the cytosol. Minor Teichoic Acid Synthesis (N=30), no gene assigned.
- H2O + 30 UDP-glucose + 30 UDP-N-acetyl-D-galactosamine <=> 30 UDP + 30 H+ + 30 UMP + tcam in the cytosol. TECA4S, no gene assigned.
- Dihydromonacolin L => 11 NADPH + S-Adenosyl-L-methionine + Acetyl-CoA + 10 H+ + 8 Malonyl-CoA in the cytosol. acyl-CoA:malonyl-CoA C-acyltransferase (decarboxylating, oxoacyl- (EC 2.3.1.161), no gene assigned.
- S-Adenosyl-L-methionine + rRNA <=> rRNA containing N2-methylguanine + S-Adenosyl-homocysteine in the cytosol. S-adenosyl-L-methionine:rRNA (guanine-N2-)-methyltransferase (EC 2.1.1.171, 2.1.1.172, 2.1.1.173), encoded by gva:HMPREF0424_0321 or lxy:O159_26620 or dsf:UWK_00711 or gva:HMPREF0424_0582.
- S-Adenosyl-L-methionine + tRNA guanine <=> tRNA containing N1-methylguanine + S-Adenosyl-homocysteine + H+ in the cytosol. S-Adenosyl-L-methionine:tRNA (guanine-N1-)-methyltransferase, encoded by gva:HMPREF0424_0323.
- 3 S-Adenosyl-L-methionine + Glycine <=> 3 S-Adenosyl-homocysteine + 3 H+ + BET in the cytosol. Glycine/Sarcosine/Dimethylglycine N-Methyltransferase (EC 2.1.1.162), no gene assigned.
- 8 FADH2 + 8 NADH + PPi + AMP + 9 Acetyl-CoA + 9 H+ => ocdca + 8 H2O + ATP + 8 NAD + 9 CoA + 8 FAD in the cytosol. Fatty acid oxidation (octadecanoate), no gene assigned.
- H2O + 1,2-dioctadecanoyl-sn-glycerol 3-phosphate <=> 2 H+ + ocdca + 1-octadecanoyl-sn-glycerol 3-phosphate in the cytosol. Phospholipase A2 (phosphatidate, n-C18:0) (periplasm) (EC 3.1.1.4), no gene assigned.
- strcoa + H+ + 1-octadecanoyl-sn-glycerol 3-phosphate <=> CoA + 1,2-dioctadecanoyl-sn-glycerol 3-phosphate in the cytosol. stearoyl-1-acylglycerol-3-phosphate O-acyltransferase (EC 2.3.1.51), no gene assigned.
- cardiolipin tetraoctadecanoyl + H2O <=> 1,2-dioctadecanoyl-sn-glycerol 3-phosphate + Phosphatidylglycerol dioctadecanoyl in the cytosol. cardiolipin hydrolase (periplasm, n-C18:0), no gene assigned.
- 2 Phosphatidylglycerol dioctadecanoyl <=> Glycerol + cardiolipin tetraoctadecanoyl in the cytosol. cardiolipin synthase (periplasmic, n-C18:0), no gene assigned.
- Phosphatidylglycerophosphate dioctadecanoyl + H2O <=> Phosphate + H+ + Phosphatidylglycerol dioctadecanoyl in the cytosol. phosphatidylglycerol phosphate phosphatase (n-C18:0) (EC 3.1.3.27), no gene assigned.
- Octadecenoyl-CoA + 8 H2O + 8 NAD + NADPH + 8 O2 + 8 CoA <=> 8 NADH + NADP + 9 Acetyl-CoA + 8 H2O2 + 8 H+ in the cytosol. Fatty acid oxidation (double bond on even num. carbon), peroxisomal, no gene assigned.
- H2O => L-Serine in the cytosol. rxn07060 (EC 3.2.1.110), no gene assigned.
- tRNA(Sec) + ATP + L-Serine <=> L-Seryl-tRNA(Sec) + 2 ADP + PPi + AMP in the cytosol. L-serine:tRNASec ligase (AMP-forming) (EC 6.1.1.11), encoded by gva:HMPREF0424_0357.
- L-Serine + 0.01 CDP-diacylglycerol <=> CMP + H+ + 0.01 ps_BS in the cytosol. Phosphatidylserine Synthase, Yeast-Specific, no gene assigned.
- H2O => Glycerol-3-phosphate + Choline in the cytosol. Glycerophosphodiester phosphodiesterase GDE1, no gene assigned.
- CDP-1,2-dihexadecanoylglycerol + Glycerol-3-phosphate <=> Phosphatidylglycerophosphate dihexadecanoyl + CMP in the cytosol. Phosphatidylglycerol synthase (n-C16:0) (EC 2.7.8.5), no gene assigned.
- Glycerol-3-phosphate + CDP-1,2-dioctadecanoylglycerol <=> CMP + Phosphatidylglycerophosphate dioctadecanoyl in the cytosol. Phosphatidylglycerol synthase (n-C18:0) (EC 2.7.8.5), no gene assigned.
- Choline + H2O + 2 O2 => BET + 2 H2O2 + H+ in the cytosol. choline oxidase (EC 1.1.3.17), no gene assigned.
- 0.5 CTP + 0.5 UTP + 2 ATP + 0.5 GTP + H2O => RNA transcription + 2 ADP + 2 Phosphate + PPi in the cytosol. RNA transcription, no gene assigned.
- 3-Methyl-2-oxobutanoate => 2-Oxo-3-hydroxyisovalerate in the cytosol. Dihydroxy-acid dehydratase, mitochondrial, no gene assigned.
- Cycloartenol <=> Zymosterol in the cytosol. rxn06477, no gene assigned.
- 2 CO2 + Zymosterol => 6 NADPH + 6 O2 + 6 H+ in the cytosol. rxn03190 (EC 1.1.1.170, 1.1.1.270, 1.14.13.72), no gene assigned.
- UDP-glucose + 1,2-Diacyl-sn-glycerol ditetradecanoyl <=> Monoglucosyl-1,2 dimyristoylglycerol + UDP in the cytosol. myristoyl-UDP-glucosyltransferase (monoglucosyl), no gene assigned.
- UDP-glucose + Monoglucosyl-1,2 dimyristoylglycerol <=> UDP + Diglucosyl-1,2 dimyristoylglycerol in the cytosol. myristoyl-UDP-glucosyltransferase (diglucosyl), no gene assigned.
- NADPH + O2 + 2 H+ + strcoa <=> 2 H2O + NADP + Octadecenoyl-CoA in the cytosol. stearoyl-CoA desaturase (n-C18:0CoA -> n-C18:1CoA), no gene assigned.
- NAD + L-Lysine => NADH + NH3 + 2 H+ + delta1-Piperideine-6-L-carboxylate in the cytosol. Lysdh (EC 1.4.1.18), no gene assigned.
- delta1-Piperideine-6-L-carboxylate + NADP => Dihydrodipicolinate + NADPH + H+ in the cytosol. dihydrodipicolinate reductase, no gene assigned.
- Dihydrodipicolinate => Pyruvate + L-Aspartate4-semialdehyde in the cytosol. DIHYDRODIPICSYN-RXN, no gene assigned.
- L-Inositol + CDP-1,2-dihexadecanoylglycerol <=> CMP + H+ + 1-Phosphatidyl-myo-inositol in the cytosol. CDP diacylglycerol inositon 3-phosphatidyltransferase, no gene assigned.
- 1-Phosphatidyl-myo-inositol + H2O <=> H+ + Inositol 1-phosphate + 1,2-Diacyl-sn-glycerol dihexadecanoyl in the cytosol. phospholipase C, no gene assigned.
- 1,2-Diacyl-sn-glycerol dihexadecanoyl + UDP-glucose <=> UDP + Monoglucosyl-1,2 dipalmitoylglycerol in the cytosol. palmitoyl-UDP-glucosyltransferase (monoglucosyl), no gene assigned.
- Monoglucosyl-1,2 dipalmitoylglycerol + UDP-glucose <=> Diglucosyl-1,2 dipalmitoylglycerol + UDP in the cytosol. palmitoyl-UDP-glucosyltransferase (diglucosyl), no gene assigned.
- 3 Nitrite <=> H2O + H+ + Nitrate + 2 NO in the cytosol. Nitrite:Nitrite Oxidoreductase (EC 1.7.6.1), no gene assigned.
- 2 NO + NADH + 2 O2 => 2 Nitrate + NAD + H+ in the cytosol. nitric oxide, NAD(P)H2:oxygen oxidoreductase (EC 1.14.12.17), no gene assigned.
- NAD + 2 Formate + 2 Oxidized-ferredoxins <=> NADH + 2 CO2 + H+ + 2 Reduced-ferredoxins in the cytosol. rxn41785_c (EC 1.17.1.11), no gene assigned.
- 40 H2O + 40 ATP + N2 + 12 Reduced-ferredoxins <=> 40 ADP + 40 Phosphate + 2 NH3 + 26 H+ + 3 H2 + 12 Oxidized-ferredoxins in the cytosol. rxn41598_c (EC 1.18.6.2), no gene assigned.

Genes: lagg:B0E33_10030, vei:Veis_0353, gva:HMPREF0424_1134, cth:Cthe_0605, aur:HMPREF9243_1865, lagl:BEN83_03485, gva:HMPREF0424_0609, hea:HL652_19300, gva:HMPREF0424_1294, gva:HMPREF0424_1179, lacy:A4V08_23345, ndv:NDEV_0103, gva:HMPREF0424_1343, gva:HMPREF0424_0321, lxy:O159_26620, dsf:UWK_00711, gva:HMPREF0424_0582, gva:HMPREF0424_0640, gvg:HMPREF0421_21031, pfla:Pflav_073950, gva:HMPREF0424_0312, gva:HMPREF0424_1119, gva:HMPREF0424_0615, gva:HMPREF0424_0185, rmc:RMONA_03735, rum:CK1_05510, gva:HMPREF0424_0781, gva:HMPREF0424_0442, dal:Dalk_2742, kst:KSMBR1_2007, mro:MROS_1678, gva:HMPREF0424_0323, gva:HMPREF0424_1199, pmob:HG718_01310, azt:TSH58p_03810, rpe:RPE_1761, gak:X907_0578, abq:ABAZ39_06030, now:GBF35_11770, noa:BKM31_32915, gva:HMPREF0424_0688, aey:CDG81_06980, chu:CHU_2535, gva:HMPREF0424_0357, gba:J421_2715, cbol:CGC65_22630, pcay:FRD00_28285, cpaf:C6V80_04745, bmx:BMS_2753, mbu:Mbur_1899, pek:FFJ24_021275, gva:HMPREF0424_0913, gva:HMPREF0424_0597, xph:XppCFBP6546_11865, drm:Dred_3324, gva:HMPREF0424_1043, gva:HMPREF0424_0462, gva:HMPREF0424_1332